SRR9220158.asm1 (Gibbons-Lab/2021_microbiome_course_data): Nucleotides and nucleic acids
Organism: an organism or community that the file does not name
5 reactions and 5 genes.
The model file names no subsystems; reactions are grouped by the subsystem or pathway that their identifiers have in BiGG, VMH, KEGG or MetaCyc, so a group may be only a fragment of its pathway.

1. 3  nucleotidase  guanosine 3  phosphate, EC 3.1.3.6
   Guanosine 3 phosphate + H2O <=> Guanosine + Phosphate  (cytosol)
   Genes: k141_101_55

2. Deoxycytidine kinase, EC 2.7.1.145, 2.7.1.213, 2.7.1.74
   ATP + Deoxycytidine => ADP + DCMP + H+  (cytosol)
   Genes: k141_81_2

3. Phosphoribosylformylglycinamidine synthase, EC 6.3.5.3
   ATP + N2-Formyl-N1-(5-phospho-D-ribosyl)glycinamide + L-Glutamine + H2O => ADP + 2-(Formamido)-N1-(5-phospho-D-ribosyl)acetamidine + L-Glutamate + 2 H+ + Phosphate  (cytosol)
   Genes: k141_5_109

4. Phosphoribosylaminoimidazole synthetase, EC 6.3.3.1
   ATP + 2-(Formamido)-N1-(5-phospho-D-ribosyl)acetamidine => ADP + 5-amino-1-(5-phospho-D-ribosyl)imidazole + H+ + Phosphate  (cytosol)
   Genes: k141_161_9

5. Uricase, EC 1.7.3.3
   2 H2O + O2 + Urate => Allantoin + CO2 + Hydrogen peroxide  (cytosol)
   Genes: k141_208_353